Biosynthesis of amino acids - Monoglobus pectinilyticus
KEGG pathway mpec01230
Organism: Monoglobus pectinilyticus (Prokaryotes > Bacteria > Clostridia > Monoglobus)
The steps and any description are KEGG's general ones. This genome's genes are matched to them by orthology.
Only part of this genome's gene assignments is listed here.
Class: Pathway map

Valine/isoleucine biosynthesis, pyruvate => valine / 2-oxobutanoate => isoleucine (module M00019, complete in this genome)
1) Pyruvate => (S)-2-Acetolactate. (S)-2-Acetolactate + CO2 <=> 2 Pyruvate (R00226, EC 2.2.1.6). Catalysed by acetolactate synthase I/II/III large subunit: B9O19_01821; acetolactate synthase I/III small subunit: B9O19_01822.
2) (S)-2-Acetolactate <=> 3-Hydroxy-3-methyl-2-oxobutanoic acid (R05071, EC 1.1.1.86). Catalysed by ketol-acid reductoisomerase: B9O19_01823.
3) 3-Hydroxy-3-methyl-2-oxobutanoic acid => (R)-2,3-Dihydroxy-3-methylbutanoate. (R)-2,3-Dihydroxy-3-methylbutanoate + NADP+ <=> 3-Hydroxy-3-methyl-2-oxobutanoic acid + NADPH + H+ (R04440, EC 1.1.1.86). Catalysed by ketol-acid reductoisomerase: B9O19_01823.
Alternative to steps 2-3: (S)-2-Acetolactate => (R)-2,3-Dihydroxy-3-methylbutanoate. (R)-2,3-Dihydroxy-3-methylbutanoate + NADP+ <=> (S)-2-Acetolactate + NADPH + H+ (R04439, EC 1.1.1.86). Catalysed by ketol-acid reductoisomerase: B9O19_01823.
4) (R)-2,3-Dihydroxy-3-methylbutanoate => 3-Methyl-2-oxobutanoic acid. (R)-2,3-Dihydroxy-3-methylbutanoate <=> 3-Methyl-2-oxobutanoic acid + H2O (R04441, EC 4.2.1.9). Catalysed by dihydroxy-acid dehydratase: B9O19_01570.
5) 3-Methyl-2-oxobutanoic acid <=> L-Valine. L-Valine + 2-Oxoglutarate <=> 3-Methyl-2-oxobutanoic acid + L-Glutamate (R01214, EC 2.6.1.42). Catalysed by branched-chain amino acid aminotransferase: B9O19_00059.
6) New starting compound: 2-Oxobutanoate => (S)-2-Aceto-2-hydroxybutanoate. Pyruvate + 2-Oxobutanoate <=> (S)-2-Aceto-2-hydroxybutanoate + CO2 (R08648, EC 2.2.1.6). Catalysed by acetolactate synthase I/II/III large subunit: B9O19_01821; acetolactate synthase I/III small subunit: B9O19_01822.
7) (S)-2-Aceto-2-hydroxybutanoate <=> (R)-3-Hydroxy-3-methyl-2-oxopentanoate (R05069, EC 1.1.1.86). Catalysed by ketol-acid reductoisomerase: B9O19_01823.
8) (R)-3-Hydroxy-3-methyl-2-oxopentanoate => (R)-2,3-Dihydroxy-3-methylpentanoate. (R)-2,3-Dihydroxy-3-methylpentanoate + NADP+ <=> (R)-3-Hydroxy-3-methyl-2-oxopentanoate + NADPH + H+ (R05068, EC 1.1.1.86). Catalysed by ketol-acid reductoisomerase: B9O19_01823.
9) (R)-2,3-Dihydroxy-3-methylpentanoate => (S)-3-Methyl-2-oxopentanoic acid. (R)-2,3-Dihydroxy-3-methylpentanoate <=> (S)-3-Methyl-2-oxopentanoic acid + H2O (R05070, EC 4.2.1.9). Catalysed by dihydroxy-acid dehydratase: B9O19_01570.
10) (S)-3-Methyl-2-oxopentanoic acid <=> L-Isoleucine. L-Isoleucine + 2-Oxoglutarate <=> (S)-3-Methyl-2-oxopentanoic acid + L-Glutamate (R02199, EC 2.6.1.42). Catalysed by branched-chain amino acid aminotransferase: B9O19_00059.

Lysine biosynthesis, DAP aminotransferase pathway, aspartate => lysine (module M00527, complete in this genome)
1) L-Aspartate => 4-Phospho-L-aspartate. ATP + L-Aspartate <=> ADP + 4-Phospho-L-aspartate (R00480, EC 2.7.2.4). Catalysed by aspartate kinase: B9O19_00947.
2) 4-Phospho-L-aspartate => L-Aspartate 4-semialdehyde. L-Aspartate 4-semialdehyde + Orthophosphate + NADP+ <=> 4-Phospho-L-aspartate + NADPH + H+ (R02291, EC 1.2.1.11). Catalysed by aspartate-semialdehyde dehydrogenase: B9O19_00775.
3) L-Aspartate 4-semialdehyde => (2S,4S)-4-Hydroxy-2,3,4,5-tetrahydrodipicolinate. L-Aspartate 4-semialdehyde + Pyruvate <=> (2S,4S)-4-Hydroxy-2,3,4,5-tetrahydrodipicolinate + H2O (R10147, EC 4.3.3.7). Catalysed by 4-hydroxy-tetrahydrodipicolinate synthase: B9O19_00776.
4) (2S,4S)-4-Hydroxy-2,3,4,5-tetrahydrodipicolinate => 2,3,4,5-Tetrahydrodipicolinate. 2,3,4,5-Tetrahydrodipicolinate + NAD+ + H2O <=> (2S,4S)-4-Hydroxy-2,3,4,5-tetrahydrodipicolinate + NADH + H+ (R04198, EC 1.17.1.8). Catalysed by 4-hydroxy-tetrahydrodipicolinate reductase: B9O19_00777. Alternatively: 2,3,4,5-Tetrahydrodipicolinate + NADP+ + H2O <=> (2S,4S)-4-Hydroxy-2,3,4,5-tetrahydrodipicolinate + NADPH + H+ (R04199, EC 1.17.1.8). Catalysed by 4-hydroxy-tetrahydrodipicolinate reductase: B9O19_00777.
5) 2,3,4,5-Tetrahydrodipicolinate => LL-2,6-Diaminoheptanedioate. LL-2,6-Diaminoheptanedioate + 2-Oxoglutarate <=> 2,3,4,5-Tetrahydrodipicolinate + L-Glutamate + H2O (R07613, EC 2.6.1.83). Catalysed by LL-diaminopimelate aminotransferase: B9O19_00901.
6) LL-2,6-Diaminoheptanedioate <=> meso-2,6-Diaminoheptanedioate (R02735, EC 5.1.1.7). Catalysed by diaminopimelate epimerase: B9O19_00902.
7) meso-2,6-Diaminoheptanedioate => L-Lysine. meso-2,6-Diaminoheptanedioate <=> L-Lysine + CO2 (R00451, EC 4.1.1.20). Catalysed by diaminopimelate decarboxylase: B9O19_00803.

Tryptophan biosynthesis, chorismate => tryptophan (module M00023, complete in this genome)
1) Chorismate => Anthranilate. Chorismate + Ammonia <=> Anthranilate + Pyruvate + H2O (R00985, EC 4.1.3.27). Catalysed by anthranilate synthase component I: B9O19_01145; anthranilate synthase component II: B9O19_01146. Alternatively: Chorismate + L-Glutamine <=> Anthranilate + Pyruvate + L-Glutamate (R00986, EC 4.1.3.27). Catalysed by anthranilate synthase component I: B9O19_01145; anthranilate synthase component II: B9O19_01146.
2) Anthranilate => N-(5-Phospho-D-ribosyl)anthranilate. N-(5-Phospho-D-ribosyl)anthranilate + Diphosphate <=> Anthranilate + 5-Phospho-alpha-D-ribose 1-diphosphate (R01073, EC 2.4.2.18). Catalysed by anthranilate phosphoribosyltransferase: B9O19_01147.
3) N-(5-Phospho-D-ribosyl)anthranilate <=> 1-(2-Carboxyphenylamino)-1-deoxy-D-ribulose 5-phosphate (R03509, EC 5.3.1.24). Catalysed by phosphoribosylanthranilate isomerase: B9O19_01149.
4) 1-(2-Carboxyphenylamino)-1-deoxy-D-ribulose 5-phosphate => Indoleglycerol phosphate. 1-(2-Carboxyphenylamino)-1-deoxy-D-ribulose 5-phosphate <=> Indoleglycerol phosphate + CO2 + H2O (R03508, EC 4.1.1.48). Catalysed by indole-3-glycerol phosphate synthase: B9O19_01148.
5) Indoleglycerol phosphate => L-Tryptophan. L-Serine + Indoleglycerol phosphate <=> L-Tryptophan + D-Glyceraldehyde 3-phosphate + H2O (R02722, EC 4.2.1.20). Catalysed by tryptophan synthase alpha chain: B9O19_01151; tryptophan synthase beta chain: B9O19_01150.

Glycolysis, core module involving three-carbon compounds (module M00002, complete in this genome)
1) Glycerone phosphate <=> D-Glyceraldehyde 3-phosphate. D-Glyceraldehyde 3-phosphate <=> Glycerone phosphate (R01015, EC 5.3.1.1). Catalysed by triosephosphate isomerase (TIM): B9O19_01941.
2) D-Glyceraldehyde 3-phosphate <=> 3-Phospho-D-glyceroyl phosphate. D-Glyceraldehyde 3-phosphate + Orthophosphate + NAD+ <=> 3-Phospho-D-glyceroyl phosphate + NADH + H+ (R01061, EC 1.2.1.12). Catalysed by glyceraldehyde 3-phosphate dehydrogenase (phosphorylating): B9O19_00919.
3) 3-Phospho-D-glyceroyl phosphate <=> 3-Phospho-D-glycerate. ATP + 3-Phospho-D-glycerate <=> ADP + 3-Phospho-D-glyceroyl phosphate (R01512, EC 2.7.2.3). Catalysed by phosphoglycerate kinase: pgk (B9O19_01942).
4) 3-Phospho-D-glycerate <=> 2-Phospho-D-glycerate. 2-Phospho-D-glycerate <=> 3-Phospho-D-glycerate (R01518, EC 5.4.2.12). Catalysed by 2,3-bisphosphoglycerate-independent phosphoglycerate mutase: B9O19_01940; 2,3-bisphosphoglycerate-independent phosphoglycerate mutase: B9O19_00677.
5) 2-Phospho-D-glycerate <=> Phosphoenolpyruvate. 2-Phospho-D-glycerate <=> Phosphoenolpyruvate + H2O (R00658, EC 4.2.1.11). Catalysed by enolase 1/2/3: B9O19_00613, B9O19_01314.
6) Phosphoenolpyruvate => Pyruvate. ATP + Pyruvate <=> ADP + Phosphoenolpyruvate (R00200, EC 2.7.1.40). Catalysed by pyruvate kinase: B9O19_00226.

Threonine biosynthesis, aspartate => homoserine => threonine (module M00018, complete in this genome)
1) L-Aspartate => 4-Phospho-L-aspartate. Reaction R00480 (B9O19_00947), as in step 1 of module M00527.
2) 4-Phospho-L-aspartate => L-Aspartate 4-semialdehyde. Reaction R02291 (B9O19_00775), as in step 2 of module M00527.
3) L-Aspartate 4-semialdehyde => L-Homoserine. L-Homoserine + NAD+ <=> L-Aspartate 4-semialdehyde + NADH + H+ (R01773, EC 1.1.1.3). Catalysed by homoserine dehydrogenase: B9O19_00949. Alternatively: L-Homoserine + NADP+ <=> L-Aspartate 4-semialdehyde + NADPH + H+ (R01775, EC 1.1.1.3). Catalysed by homoserine dehydrogenase: B9O19_00949.
4) L-Homoserine => O-Phospho-L-homoserine. ATP + L-Homoserine <=> ADP + O-Phospho-L-homoserine (R01771, EC 2.7.1.39). Catalysed by homoserine kinase: B9O19_00948.
5) O-Phospho-L-homoserine => L-Threonine. O-Phospho-L-homoserine + H2O <=> L-Threonine + Orthophosphate (R01466, EC 4.2.3.1). Catalysed by threonine synthase: B9O19_00360.

Pentose phosphate pathway, non-oxidative phase, fructose-6P => ribose-5P (module M00007, complete in this genome)
1) D-Fructose 6-phosphate + D-Glyceraldehyde 3-phosphate <=> D-Erythrose 4-phosphate + D-Xylulose 5-phosphate (R01067, EC 2.2.1.1). Catalysed by transketolase: B9O19_00692, B9O19_00693.
2) D-Erythrose 4-phosphate + D-Fructose 6-phosphate <=> Sedoheptulose 7-phosphate + D-Glyceraldehyde 3-phosphate. Sedoheptulose 7-phosphate + D-Glyceraldehyde 3-phosphate <=> D-Erythrose 4-phosphate + D-Fructose 6-phosphate (R08575, EC 2.2.1.2). Catalysed by transaldolase: B9O19_01680.
3) Sedoheptulose 7-phosphate + D-Glyceraldehyde 3-phosphate <=> D-Ribose 5-phosphate + D-Xylulose 5-phosphate (R01641, EC 2.2.1.1). Catalysed by transketolase: B9O19_00692, B9O19_00693.
4) D-Xylulose 5-phosphate <=> D-Ribulose 5-phosphate. D-Ribulose 5-phosphate <=> D-Xylulose 5-phosphate (R01529, EC 5.1.3.1). Catalysed by ribulose-phosphate 3-epimerase: B9O19_00124.
5) D-Ribulose 5-phosphate <=> D-Ribose 5-phosphate. D-Ribose 5-phosphate <=> D-Ribulose 5-phosphate (R01056, EC 5.3.1.6). Catalysed by ribose 5-phosphate isomerase B: B9O19_01126.

Citrate cycle, first carbon oxidation, oxaloacetate => 2-oxoglutarate (module M00010, complete in this genome)
1) Oxaloacetate + Acetyl-CoA => Citrate. Citrate + CoA <=> Acetyl-CoA + H2O + Oxaloacetate (R00351, EC 2.3.3.5). Catalysed by 2-methylcitrate synthase: B9O19_00325, B9O19_00734.
2) Citrate => Isocitrate. Citrate <=> cis-Aconitate + H2O (R01325, EC 4.2.1.3). Catalysed by aconitate hydratase A / 2-methylisocitrate dehydratase: B9O19_01903. Then: Isocitrate <=> cis-Aconitate + H2O (R01900, EC 4.2.1.3). Catalysed by aconitate hydratase A / 2-methylisocitrate dehydratase: B9O19_01903. Alternatively: Citrate <=> Isocitrate (R01324, EC 4.2.1.3). Catalysed by aconitate hydratase A / 2-methylisocitrate dehydratase: B9O19_01903.
3) Isocitrate => 2-Oxoglutarate. Isocitrate + NAD+ <=> 2-Oxoglutarate + CO2 + NADH + H+ (R00709, EC 1.1.1.41). Catalysed by isocitrate dehydrogenase (NAD+): B9O19_01902.

Proline biosynthesis, glutamate => proline (module M00015, complete in this genome)
1) L-Glutamate => L-Glutamyl 5-phosphate. ATP + L-Glutamate <=> ADP + L-Glutamyl 5-phosphate (R00239, EC 2.7.2.11). Catalysed by glutamate 5-kinase: B9O19_00086, B9O19_01015.
2) L-Glutamyl 5-phosphate => L-Glutamate 5-semialdehyde. L-Glutamate 5-semialdehyde + Orthophosphate + NADP+ <=> L-Glutamyl 5-phosphate + NADPH + H+ (R03313, EC 1.2.1.41). Catalysed by glutamate-5-semialdehyde dehydrogenase: B9O19_00507.
3) L-Glutamate 5-semialdehyde => (S)-1-Pyrroline-5-carboxylate. L-Glutamate 5-semialdehyde <=> (S)-1-Pyrroline-5-carboxylate + H2O (R03314). Non-enzymatic.
4) (S)-1-Pyrroline-5-carboxylate => L-Proline. L-Proline + NADP+ <=> (S)-1-Pyrroline-5-carboxylate + NADPH + H+ (R01251, EC 1.5.1.2). Catalysed by pyrroline-5-carboxylate reductase: B9O19_02265.

Arginine biosynthesis, ornithine => arginine (module M00844, complete in this genome)
1) Carbamoyl phosphate + L-Ornithine => L-Citrulline. Carbamoyl phosphate + L-Ornithine <=> Orthophosphate + L-Citrulline (R01398, EC 2.1.3.3). Catalysed by ornithine carbamoyltransferase: B9O19_01178.
2) L-Citrulline + L-Aspartate => N-(L-Arginino)succinate. ATP + L-Citrulline + L-Aspartate <=> AMP + Diphosphate + N-(L-Arginino)succinate (R01954, EC 6.3.4.5). Catalysed by argininosuccinate synthase: B9O19_01678.
3) N-(L-Arginino)succinate => L-Arginine + Fumarate. N-(L-Arginino)succinate <=> Fumarate + L-Arginine (R01086, EC 4.3.2.1). Catalysed by argininosuccinate lyase: B9O19_01679.

Cysteine biosynthesis, serine => cysteine (module M00021, complete in this genome)
1) L-Serine => O-Acetyl-L-serine. L-Serine + Acetyl-CoA <=> O-Acetyl-L-serine + CoA (R00586, EC 2.3.1.30). Catalysed by serine O-acetyltransferase: B9O19_02132.
2) O-Acetyl-L-serine + Hydrogen sulfide => L-Cysteine. O-Acetyl-L-serine + Hydrogen sulfide <=> L-Cysteine + Acetate (R00897, EC 2.5.1.47). Catalysed by cysteine synthase: B9O19_01505.

Methionine biosynthesis, aspartate => homoserine => methionine (module M00017, partly present)
1) L-Aspartate => 4-Phospho-L-aspartate. Reaction R00480 (B9O19_00947), as in step 1 of module M00527.
2) 4-Phospho-L-aspartate => L-Aspartate 4-semialdehyde. Reaction R02291 (B9O19_00775), as in step 2 of module M00527.
3) L-Aspartate 4-semialdehyde => L-Homoserine. Reaction R01773 (B9O19_00949), as in step 3 of module M00018. Alternatively: Reaction R01775 (B9O19_00949), as in step 3 of module M00018.
4) L-Homoserine => O-Succinyl-L-homoserine. Succinyl-CoA + L-Homoserine <=> CoA + O-Succinyl-L-homoserine (R01777, EC 2.3.1.46). Catalysed by homoserine O-succinyltransferase/O-acetyltransferase: B9O19_00080.
5) O-Succinyl-L-homoserine => L-Cystathionine. Reaction R03260.
6) From the product of step 3: L-Homoserine => O-Phospho-L-homoserine. Reaction R01771 (B9O19_00948), as in step 4 of module M00018.
7) O-Phospho-L-homoserine => L-Cystathionine. Reaction R13363.
8) L-Cystathionine => L-Homocysteine. Reaction R01286.
9) L-Homocysteine => L-Methionine. 5-Methyltetrahydrofolate + L-Homocysteine <=> Tetrahydrofolate + L-Methionine (R00946, EC 2.1.1.13). Catalysed by 5-methyltetrahydrofolate--homocysteine methyltransferase: B9O19_00245.

Shikimate pathway, phosphoenolpyruvate + erythrose-4P => chorismate (module M00022, partly present)
1) Phosphoenolpyruvate + D-Erythrose 4-phosphate => 2-Dehydro-3-deoxy-D-arabino-heptonate 7-phosphate. Phosphoenolpyruvate + D-Erythrose 4-phosphate + H2O <=> 2-Dehydro-3-deoxy-D-arabino-heptonate 7-phosphate + Orthophosphate (R01826, EC 2.5.1.54). Catalysed by 3-deoxy-7-phosphoheptulonate synthase: B9O19_01590; 3-deoxy-7-phosphoheptulonate synthase: B9O19_00289.
2) 2-Dehydro-3-deoxy-D-arabino-heptonate 7-phosphate => 3-Dehydroquinate. 2-Dehydro-3-deoxy-D-arabino-heptonate 7-phosphate <=> 3-Dehydroquinate + Orthophosphate (R03083, EC 4.2.3.4). Catalysed by 3-dehydroquinate synthase: B9O19_00287.
3) 3-Dehydroquinate => 3-Dehydroshikimate. 3-Dehydroquinate <=> 3-Dehydroshikimate + H2O (R03084, EC 4.2.1.10). Catalysed by 3-dehydroquinate dehydratase II: B9O19_00282.
4) 3-Dehydroshikimate => Shikimate. Reaction R02413.
5) Shikimate => Shikimate 3-phosphate. ATP + Shikimate <=> ADP + Shikimate 3-phosphate (R02412, EC 2.7.1.71). Catalysed by shikimate kinase: B9O19_00283.
6) Shikimate 3-phosphate => 5-O-(1-Carboxyvinyl)-3-phosphoshikimate. Phosphoenolpyruvate + Shikimate 3-phosphate <=> Orthophosphate + 5-O-(1-Carboxyvinyl)-3-phosphoshikimate (R03460, EC 2.5.1.19). Catalysed by 3-phosphoshikimate 1-carboxyvinyltransferase: B9O19_00286.
7) 5-O-(1-Carboxyvinyl)-3-phosphoshikimate => Chorismate. 5-O-(1-Carboxyvinyl)-3-phosphoshikimate <=> Chorismate + Orthophosphate (R01714, EC 4.2.3.5). Catalysed by chorismate synthase: B9O19_00285.

Histidine biosynthesis, PRPP => histidine (module M00026, partly present)
1) 5-Phospho-alpha-D-ribose 1-diphosphate => 1-(5-Phospho-D-ribosyl)-ATP. Reaction R01071.
2) 1-(5-Phospho-D-ribosyl)-ATP => Phosphoribosyl-AMP. 1-(5-Phospho-D-ribosyl)-ATP + H2O <=> Phosphoribosyl-AMP + Diphosphate (R04035, EC 3.6.1.31). Catalysed by phosphoribosyl-AMP cyclohydrolase / phosphoribosyl-ATP pyrophosphohydrolase: B9O19_00220.
3) Phosphoribosyl-AMP => 5-(5-Phospho-D-ribosylaminoformimino)-1-(5-phosphoribosyl)-imidazole-4-carboxamide. Phosphoribosyl-AMP + H2O <=> 5-(5-Phospho-D-ribosylaminoformimino)-1-(5-phosphoribosyl)-imidazole-4-carboxamide (R04037, EC 3.5.4.19). Catalysed by phosphoribosyl-AMP cyclohydrolase / phosphoribosyl-ATP pyrophosphohydrolase: B9O19_00220.
4) 5-(5-Phospho-D-ribosylaminoformimino)-1-(5-phosphoribosyl)-imidazole-4-carboxamide <=> N-(5'-Phospho-D-1'-ribulosylformimino)-5-amino-1-(5''-phospho-D-ribosyl)-4-imidazolecarboxamide (R04640, EC 5.3.1.16). Catalysed by phosphoribosylformimino-5-aminoimidazole carboxamide ribotide isomerase: B9O19_00221.
5) N-(5'-Phospho-D-1'-ribulosylformimino)-5-amino-1-(5''-phospho-D-ribosyl)-4-imidazolecarboxamide => D-erythro-1-(Imidazol-4-yl)glycerol 3-phosphate. N-(5'-Phospho-D-1'-ribulosylformimino)-5-amino-1-(5''-phospho-D-ribosyl)-4-imidazolecarboxamide + L-Glutamine <=> D-erythro-1-(Imidazol-4-yl)glycerol 3-phosphate + 1-(5'-Phosphoribosyl)-5-amino-4-imidazolecarboxamide + L-Glutamate (R04558, EC 4.3.2.10). Catalysed by imidazole glycerol-phosphate synthase subunit HisF: B9O19_00115; imidazole glycerol-phosphate synthase subunit HisH: B9O19_00116.
6) D-erythro-1-(Imidazol-4-yl)glycerol 3-phosphate => 3-(Imidazol-4-yl)-2-oxopropyl phosphate. D-erythro-1-(Imidazol-4-yl)glycerol 3-phosphate <=> 3-(Imidazol-4-yl)-2-oxopropyl phosphate + H2O (R03457, EC 4.2.1.19). Catalysed by imidazoleglycerol-phosphate dehydratase: B9O19_00093.
7) 3-(Imidazol-4-yl)-2-oxopropyl phosphate => L-Histidinol phosphate. Reaction R03243.
8) L-Histidinol phosphate => L-Histidinol. Reaction R03013.
9) L-Histidinol => L-Histidinal. L-Histidinol + NAD+ <=> L-Histidinal + NADH + H+ (R03012, EC 1.1.1.23). Catalysed by histidinol dehydrogenase: B9O19_00092.
10) L-Histidinal => L-Histidine. L-Histidinal + H2O + NAD+ <=> L-Histidine + NADH + H+ (R01163, EC 1.1.1.23). Catalysed by histidinol dehydrogenase: B9O19_00092.

Arginine biosynthesis, glutamate => acetylcitrulline => arginine (module M00845, partly present)
1) L-Glutamate => N-Acetyl-L-glutamate. Reaction R00259.
2) N-Acetyl-L-glutamate => N-Acetyl-L-glutamate 5-phosphate. ATP + N-Acetyl-L-glutamate <=> ADP + N-Acetyl-L-glutamate 5-phosphate (R02649, EC 2.7.2.8). Catalysed by acetylglutamate kinase: B9O19_01091.
3) N-Acetyl-L-glutamate 5-phosphate => N-Acetyl-L-glutamate 5-semialdehyde. N-Acetyl-L-glutamate 5-semialdehyde + Orthophosphate + NADP+ <=> N-Acetyl-L-glutamate 5-phosphate + NADPH + H+ (R03443, EC 1.2.1.38). Catalysed by N-acetyl-gamma-glutamyl-phosphate reductase: B9O19_01090.
4) N-Acetyl-L-glutamate 5-semialdehyde => N-Acetylornithine. N-Acetylornithine + 2-Oxoglutarate <=> N-Acetyl-L-glutamate 5-semialdehyde + L-Glutamate (R02283, EC 2.6.1.11). Catalysed by acetylornithine/N-succinyldiaminopimelate aminotransferase: B9O19_01177.
5) N-Acetylornithine + Carbamoyl phosphate => N-Acetyl-L-citrulline. Reaction R07245.
6) N-Acetyl-L-citrulline => L-Citrulline. Reaction R09107.
7) L-Citrulline + L-Aspartate => N-(L-Arginino)succinate. Reaction R01954 (B9O19_01678), as in step 2 of module M00844.
8) N-(L-Arginino)succinate => L-Arginine + Fumarate. Reaction R01086 (B9O19_01679), as in step 3 of module M00844.

Isoleucine biosynthesis, pyruvate => 2-oxobutanoate (module M00535, partly present)
1) Pyruvate => (R)-2-Methylmalate. Reaction R07399.
2) (R)-2-Methylmalate => 2-Methylmaleate. (R)-2-Methylmalate <=> 2-Methylmaleate + H2O (R03896, EC 4.2.1.35). Catalysed by 3-isopropylmalate/(R)-2-methylmalate dehydratase large subunit: B9O19_01825; 3-isopropylmalate/(R)-2-methylmalate dehydratase small subunit: leuD (B9O19_01826).
3) 2-Methylmaleate => D-erythro-3-Methylmalate. 2-Methylmaleate + H2O <=> D-erythro-3-Methylmalate (R03898, EC 4.2.1.35). Catalysed by 3-isopropylmalate/(R)-2-methylmalate dehydratase large subunit: B9O19_01825; 3-isopropylmalate/(R)-2-methylmalate dehydratase small subunit: leuD.
4) D-erythro-3-Methylmalate => 2-Oxobutanoate. 2-Oxobutanoate + CO2 + NADH + H+ <=> D-erythro-3-Methylmalate + NAD+ (R00994, EC 1.1.1.85). Catalysed by 3-isopropylmalate dehydrogenase: B9O19_01827.

Serine biosynthesis, glycerate-3P => serine (module M00020, partly present)
1) 3-Phospho-D-glycerate <=> 3-Phosphonooxypyruvate. 3-Phospho-D-glycerate + NAD+ <=> 3-Phosphonooxypyruvate + NADH + H+ (R01513, EC 1.1.1.95). Catalysed by D-3-phosphoglycerate dehydrogenase / 2-oxoglutarate reductase: B9O19_02111.
2) 3-Phosphonooxypyruvate <=> O-Phospho-L-serine. O-Phospho-L-serine + 2-Oxoglutarate <=> 3-Phosphonooxypyruvate + L-Glutamate (R04173, EC 2.6.1.52). Catalysed by phosphoserine aminotransferase: B9O19_02112.
3) O-Phospho-L-serine => L-Serine. Reaction R00582.

Tyrosine biosynthesis, chorismate => HPP => tyrosine (module M00025, partly present)
1) Chorismate <=> Prephenate (R01715, EC 5.4.99.5). Catalysed by chorismate mutase / prephenate dehydratase: B9O19_00284.
2) Prephenate => 3-(4-Hydroxyphenyl)pyruvate. Prephenate + NAD+ <=> 3-(4-Hydroxyphenyl)pyruvate + CO2 + NADH + H+ (R01728, EC 1.3.1.12). Catalysed by prephenate dehydrogenase: B9O19_00288.
3) 3-(4-Hydroxyphenyl)pyruvate => L-Tyrosine. Reaction R00734.

Formaldehyde assimilation, ribulose monophosphate pathway (module M00345, partly present)
1) D-Ribulose 5-phosphate + Formaldehyde <=> D-arabino-Hex-3-ulose 6-phosphate. Reaction R05338.
2) D-arabino-Hex-3-ulose 6-phosphate <=> D-Fructose 6-phosphate. Reaction R05339.
3) D-Fructose 6-phosphate <=> D-Fructose 1,6-bisphosphate. ATP + D-Fructose 6-phosphate <=> ADP + D-Fructose 1,6-bisphosphate (R00756, EC 2.7.1.11). Catalysed by ATP-dependent phosphofructokinase / diphosphate-dependent phosphofructokinase: B9O19_01010, B9O19_01424, B9O19_01718.
4) D-Fructose 1,6-bisphosphate <=> D-Glyceraldehyde 3-phosphate. D-Fructose 1,6-bisphosphate <=> Glycerone phosphate + D-Glyceraldehyde 3-phosphate (R01068, EC 4.1.2.13). Catalysed by fructose-bisphosphate aldolase, class II: B9O19_01898.

Further reactions
N-Succinyl-2-L-amino-6-oxoheptanedioate => N-Succinyl-LL-2,6-diaminoheptanedioate. N-Succinyl-LL-2,6-diaminoheptanedioate + 2-Oxoglutarate <=> N-Succinyl-2-L-amino-6-oxoheptanedioate + L-Glutamate (R04475, EC 2.6.1.17). Catalysed by acetylornithine/N-succinyldiaminopimelate aminotransferase: B9O19_01177.
L-Threonine => 2-Oxobutanoate. L-Threonine <=> 2-Oxobutanoate + Ammonia (R00996, EC 4.3.1.19). Catalysed by threonine dehydratase: B9O19_00666.
L-Methionine => S-Adenosyl-L-methionine. Orthophosphate + Diphosphate + S-Adenosyl-L-methionine <=> ATP + L-Methionine + H2O (R00177, EC 2.5.1.6). Catalysed by S-adenosylmethionine synthetase: B9O19_00112.
S-Ribosyl-L-homocysteine => L-Homocysteine. S-Ribosyl-L-homocysteine <=> (S)-4,5-Dihydroxypentane-2,3-dione + L-Homocysteine (R01291, EC 4.4.1.21). Catalysed by S-ribosylhomocysteine lyase: B9O19_02198.
Prephenate => Phenylpyruvate. Prephenate <=> Phenylpyruvate + H2O + CO2 (R01373, EC 4.2.1.51). Catalysed by chorismate mutase / prephenate dehydratase: B9O19_00284.
L-Arogenate => L-Phenylalanine. L-Arogenate <=> L-Phenylalanine + H2O + CO2 (R00691, EC 4.2.1.51). Catalysed by chorismate mutase / prephenate dehydratase: B9O19_00284.
D-Ribose 5-phosphate => 5-Phospho-alpha-D-ribose 1-diphosphate. ATP + D-Ribose 5-phosphate <=> AMP + 5-Phospho-alpha-D-ribose 1-diphosphate (R01049, EC 2.7.6.1). Catalysed by ribose-phosphate pyrophosphokinase: B9O19_01953.
3-Methyl-2-oxobutanoic acid => alpha-Isopropylmalate. alpha-Isopropylmalate + CoA <=> Acetyl-CoA + 3-Methyl-2-oxobutanoic acid + H2O (R01213, EC 2.3.3.13). Catalysed by 2-isopropylmalate synthase: B9O19_01273, B9O19_01824.
alpha-Isopropylmalate => (2R,3S)-3-Isopropylmalate. (2R,3S)-3-Isopropylmalate <=> alpha-Isopropylmalate (R10170, EC 4.2.1.33). Catalysed by 3-isopropylmalate/(R)-2-methylmalate dehydratase large subunit: B9O19_01825; 3-isopropylmalate/(R)-2-methylmalate dehydratase small subunit: leuD.
(2R,3S)-3-Isopropylmalate => 4-Methyl-2-oxopentanoate. (2R,3S)-3-Isopropylmalate + NAD+ <=> 4-Methyl-2-oxopentanoate + CO2 + NADH + H+ (R10052, EC 1.1.1.85). Catalysed by 3-isopropylmalate dehydrogenase: B9O19_01827.
L-Aspartate => L-Asparagine. ATP + L-Aspartate + L-Glutamine + H2O <=> AMP + Diphosphate + L-Asparagine + L-Glutamate (R00578, EC 6.3.5.4). Catalysed by asparagine synthase (glutamine-hydrolysing): B9O19_00278.
L-Glutamate => L-Glutamine. ATP + L-Glutamate + Ammonia <=> ADP + Orthophosphate + L-Glutamine (R00253, EC 6.3.1.2). Catalysed by glutamine synthetase: B9O19_01105, B9O19_01619.
L-Glutamine => L-Glutamate. 2 L-Glutamate + NADP+ <=> L-Glutamine + 2-Oxoglutarate + NADPH + H+ (R00114, EC 1.4.1.13). Catalysed by glutamate synthase (NADPH) small chain: B9O19_00047, B9O19_00728.
Glycine <=> L-Serine. 5,10-Methylenetetrahydrofolate + Glycine + H2O <=> Tetrahydrofolate + L-Serine (R00945, EC 2.1.2.1). Catalysed by glycine hydroxymethyltransferase: B9O19_02045.
L-Serine => Pyruvate. L-Serine <=> Pyruvate + Ammonia (R00220, EC 4.3.1.19). Catalysed by threonine dehydratase: B9O19_00666.
(S)-1-Pyrroline-5-carboxylate => L-Proline. L-Proline + NAD+ <=> (S)-1-Pyrroline-5-carboxylate + NADH + H+ (R01248, EC 1.5.1.2). Catalysed by pyrroline-5-carboxylate reductase: B9O19_02265.
O-Phospho-L-serine => L-Cysteine. O-Phospho-L-serine + Hydrogen sulfide <=> L-Cysteine + Orthophosphate (R07274, EC 2.5.1.47). Catalysed by cysteine synthase: B9O19_01505.
L-Histidinol => L-Histidine. L-Histidinol + 2 NAD+ + H2O <=> L-Histidine + 2 NADH + 2 H+ (R01158, EC 1.1.1.23). Catalysed by histidinol dehydrogenase: B9O19_00092.
L-Leucine <=> 4-Methyl-2-oxopentanoate. L-Leucine + 2-Oxoglutarate <=> 4-Methyl-2-oxopentanoate + L-Glutamate (R01090, EC 2.6.1.42). Catalysed by branched-chain amino acid aminotransferase: B9O19_00059.

Modules complete in this genome
Lysine biosynthesis, DAP aminotransferase pathway, aspartate => lysine (M00527)
Valine/isoleucine biosynthesis, pyruvate => valine / 2-oxobutanoate => isoleucine (M00019)
Cysteine biosynthesis, serine => cysteine (M00021)
Tryptophan biosynthesis, chorismate => tryptophan (M00023)
Citrate cycle, first carbon oxidation, oxaloacetate => 2-oxoglutarate (M00010)
Glycolysis, core module involving three-carbon compounds (M00002)
PRPP biosynthesis, ribose-5P => PRPP (M00005)
Pentose phosphate pathway, non-oxidative phase, fructose-6P => ribose-5P (M00007)
Proline biosynthesis, glutamate => proline (M00015)
Threonine biosynthesis, aspartate => homoserine => threonine (M00018)
Isoleucine biosynthesis, threonine => 2-oxobutanoate => isoleucine (M00570)
Leucine biosynthesis, 2-oxoisovalerate => 2-oxoisocaproate (M00432)
Arginine biosynthesis, ornithine => arginine (M00844)
